Organism: Homo sapiens
Category: Metabolic

Steps
1. NADH + Dihydroxyacetone phosphate + Hydrogen Ion => NAD + Glycerol 3-phosphate; catalysed by Glycerol-3-phosphate dehydrogenase [NAD(+)], cytoplasmic (GPD1)
2. Palmityl-CoA + Glycerol 3-phosphate => Coenzyme A + LPA(16:0/0:0); catalysed by Glycerol-3-phosphate acyltransferase 1, mitochondrial (GPAM)
3. LPA(16:0/0:0) + Stearidonoyl-CoA => Coenzyme A + PA(16:0/18:4(6Z,9Z,12Z,15Z)); catalysed by 1-acyl-sn-glycerol-3-phosphate acyltransferase alpha (AGPAT1)
4. PA(16:0/18:4(6Z,9Z,12Z,15Z)) + Water => DG(16:0/18:4(6Z,9Z,12Z,15Z)/0:0) + Phosphate; catalysed by Phosphatidate phosphatase LPIN1 (LPIN1)
5. DG(16:0/18:4(6Z,9Z,12Z,15Z)/0:0) + Eicosanoyl-CoA => Coenzyme A + TG(16:0/18:4(6Z,9Z,12Z,15Z)/20:0); catalysed by Diacylglycerol O-acyltransferase 1 (DGAT1)

Linked pathways
Glycolysis via Dihydroxyacetone phosphate

Proteins
Glycerol-3-phosphate acyltransferase 1, mitochondrial (GPAM, Q9HCL2); Glycerol-3-phosphate dehydrogenase [NAD(+)], cytoplasmic (GPD1, P21695); 1-acyl-sn-glycerol-3-phosphate acyltransferase alpha (AGPAT1, Q99943); Diacylglycerol O-acyltransferase 1 (DGAT1, O75907); Phosphatidate phosphatase LPIN1 (LPIN1, Q14693)

Metabolites
Coenzyme A; DG(16:0/18:4(6Z,9Z,12Z,15Z)/0:0); Dihydroxyacetone phosphate; Eicosanoyl-CoA; Glycerol 3-phosphate; Hydrogen Ion; LPA(16:0/0:0); NAD; NADH; PA(16:0/18:4(6Z,9Z,12Z,15Z)); Palmityl-CoA; Phosphate; Stearidonoyl-CoA; TG(16:0/18:4(6Z,9Z,12Z,15Z)/20:0); Water

Description
A triglyceride (TG, triacylglycerol, TAG, or triacylglyceride) is an ester derived from glycerol and three fatty acids. Triglycerides are the main constituents of body fat in humans and other animals, as well as vegetable fat. They are also present in the blood to enable the bidirectional transference of adipose fat and blood glucose from the liver, and are a major component of human skin oils. (Wikipedia) De novo biosynthesis of triglycerides is also known as the phosphatidic acid pathway, and it is mainly associated with the liver and adipose tissue. All membrane-localized enzymes are coloured dark green in the image. First, dihydroxyacetone phosphate (or glycerone phosphate) from glycolysis is used by the cytosolic enzyme glycerol-3-phosphate dehydrogenase [NAD(+)] to synthesize sn-glycerol 3-phosphate. Second, the mitochondrial outer membrane enzyme glycerol-3-phosphate acyltransferase esterifies an acyl-group to the sn-1 position of sn-glycerol 3-phosphate to form 1-acyl-sn-glycerol 3-phosphate (lysophosphatidic acid or LPA). The next three steps are localized to the endoplasmic reticulum membrane. The enzyme 1-acyl-sn-glycerol-3-phosphate acyltransferase converts LPA into phosphatidic acid (1,2-diacyl-sn-glycerol 3-phosphate) by esterifying an acyl-group to the sn-2 position of the glycerol backbone. Next, magnesium-dependent phosphatidate phosphatase catalyzes the conversion of phosphatidic acid into diacylglycerol. Last, the enzyme diacylglycerol O-acyltransferase synthesizes triacylglycerol from diacylglycerol and a fatty acyl-CoA.

References
PMID 18238778, PMID 21873652, PMID 16214399, PMID 8944226, PMID 24549054, PMID 7772607, PMID 14702039, PMID 17974005

Pathway: De Novo Triacylglycerol Biosynthesis TG(16:0/18:4(6Z,9Z,12Z,15Z)/20:0) (SMP0018122, PW018997)